KBase model GCF_001020955.1: Vitamin B6 metabolism
Organism: Thioalkalivibrio versutus
8 reactions and 7 genes.
The model file names no subsystems; reactions are grouped by the subsystem or pathway that their identifiers have in BiGG, VMH, KEGG or MetaCyc, so a group may be only a fragment of its pathway.

1. pyridoxine 5'-phosphate synthase (rxn04070_c0), EC 2.6.99.2
   1-deoxy-D-xylulose5-phosphate + 3-Amino-2-oxopropyl phosphate → 2 H2O + Phosphate + H+ + Pyridoxine phosphate  (cytosol)
   Genes: TVD_RS10910

2. Pyridoxine 5-phosphate:oxygen oxidoreductase (deaminating) (rxn00209_c0), EC 1.4.3.5
   O2 + Pyridoxine phosphate → Pyridoxal phosphate + H2O2  (cytosol)
   Genes: TVD_RS07395

3. D-erythrose 4-phosphate:NAD+ oxidoreductase (rxn01331_c0), EC 1.2.1.72
   H2O + NAD + D-Erythrose4-phosphate → NADH + 2 H+ + 4-Phosphoerythronate  (cytosol)
   Genes: TVD_RS12580 and TVD_RS05450

4. Pyridoxamine-5'-phosphate:oxygen oxidoreductase (deaminating) (rxn00208_c0), EC 1.4.3.5
   H2O + O2 + Pyridoxamine phosphate → NH3 + Pyridoxal phosphate + H2O2  (cytosol)
   Genes: TVD_RS07395

5. NAD-dependent threonine 4-phosphate dehydrogenase (rxn03951_c0), EC 1.1.1.262
   NAD + 4-(Phosphonooxy)-threonine ⇌ NADH + H+ + 2-Amino-3-oxo-4-phosphonooxybutyrate  (cytosol)
   Genes: TVD_RS11085

6. O-Phospho-4-hydroxy-L-threonine phospho-lyase (adding water) (rxn03446_c0), EC 4.2.3.1
   H2O + 4-(Phosphonooxy)-threonine → Phosphate + 4-Hydroxy-L-threonine  (cytosol)
   Genes: TVD_RS05745

7. O-Phospho-4-hydroxy-L-threonine:2-oxoglutarate aminotransferase (rxn03445_c0), EC 2.6.1.52
   2-Oxoglutarate + 4-(Phosphonooxy)-threonine ⇌ L-Glutamate + 2-Oxo-3-hydroxy-4-phosphobutanoate  (cytosol)
   Genes: TVD_RS06485

8. Pyridoxal 5-phosphate synthase (rxn05144_c0)
   L-Glutamine + Glyceraldehyde3-phosphate + D-Ribulose5-phosphate → 3 H2O + Phosphate + Pyridoxal phosphate + L-Glutamate + H+  (cytosol)

Genes: TVD_RS10910, TVD_RS12580, TVD_RS05450, TVD_RS07395, TVD_RS11085, TVD_RS05745, TVD_RS06485